# Biosynthesis of secondary metabolites - Prevotella intermedia (part 2 of 2)
KEGG pathway pit01110
Organism: Prevotella intermedia (Prokaryotes > Bacteria > Bacteroidota > Prevotella)
Projected from a reference pathway through KEGG orthologs, so not all of it need apply to this organism.

[Further reactions]
- Oxaloacetate <=> Phosphoenolpyruvate. ATP + Oxaloacetate <=> ADP + Phosphoenolpyruvate + CO2 (R00341, EC 4.1.1.49). Catalysed by phosphoenolpyruvate carboxykinase (ATP): pckA (PIN17_A0308).
- Pyruvate <=> Phosphoenolpyruvate. ATP + Pyruvate <=> ADP + Phosphoenolpyruvate (R00200, EC 2.7.1.40). Catalysed by pyruvate kinase: pyk (PIN17_A1358).
- Pyruvate <=> Acetyl-CoA. Pyruvate + CoA + NAD+ <=> Acetyl-CoA + CO2 + NADH + H+ (R00209, EC 1.2.1.104). Catalysed by dihydrolipoyl dehydrogenase: PIN17_A1430.
- Pyruvate <=> Acetyl-CoA. 2 Reduced ferredoxin + Acetyl-CoA + CO2 + 2 H+ <=> 2 Oxidized ferredoxin + Pyruvate + CoA (R01196, EC 1.2.7.1, 1.2.7.11). Catalysed by 2-oxoglutarate/2-oxoacid ferredoxin oxidoreductase subunit alpha: PIN17_A0728, PIN17_A1365; 2-oxoglutarate/2-oxoacid ferredoxin oxidoreductase subunit beta: PIN17_A0727, PIN17_A1364; pyruvate-ferredoxin/flavodoxin oxidoreductase: nifJ (PIN17_A1524).
- Dimethylallyl diphosphate <=> tRNA containing 6-isopentenyladenosine. Dimethylallyl diphosphate + tRNA adenine <=> Diphosphate + tRNA containing 6-isopentenyladenosine (R01122, EC 2.5.1.75). Catalysed by tRNA dimethylallyltransferase: miaA_1 (PIN17_A1293), miaA_2 (PIN17_A1658).
- Dimethylallyl diphosphate <=> 1-Hydroxy-2-methyl-2-butenyl 4-diphosphate. Dimethylallyl diphosphate + 2 Oxidized ferredoxin + H2O <=> 1-Hydroxy-2-methyl-2-butenyl 4-diphosphate + 2 Reduced ferredoxin + 2 H+ (R08210, EC 1.17.7.4). Catalysed by 4-hydroxy-3-methylbut-2-en-1-yl diphosphate reductase: PIN17_A1862.
- 2-Oxoglutarate <=> Succinyl-CoA. 2 Reduced ferredoxin + Succinyl-CoA + CO2 + 2 H+ <=> 2 Oxidized ferredoxin + 2-Oxoglutarate + CoA (R01197, EC 1.2.7.11, 1.2.7.3). Catalysed by 2-oxoglutarate/2-oxoacid ferredoxin oxidoreductase subunit alpha: PIN17_A0728, PIN17_A1365; 2-oxoglutarate/2-oxoacid ferredoxin oxidoreductase subunit beta: PIN17_A0727, PIN17_A1364; 2-oxoglutarate ferredoxin oxidoreductase subunit gamma: PIN17_A1363.
- 2-Oxoglutarate <=> Succinyl-CoA. 2-Oxoglutarate + CoA + NAD+ <=> Succinyl-CoA + CO2 + NADH + H+ (R08549, EC 1.2.1.105). Catalysed by dihydrolipoyl dehydrogenase: PIN17_A1430.
- L-Glutamate <=> 2-Oxoglutarate. 2 L-Glutamate + NADP+ <=> L-Glutamine + 2-Oxoglutarate + NADPH + H+ (R00114, EC 1.4.1.13). Catalysed by glutamate synthase (NADPH) small chain: gltA (PIN17_A1472).
- 3-Phospho-D-glycerate <=> 3-Phospho-D-glyceroyl phosphate. ATP + 3-Phospho-D-glycerate <=> ADP + 3-Phospho-D-glyceroyl phosphate (R01512, EC 2.7.2.3). Catalysed by phosphoglycerate kinase: pgk (PIN17_A1072).
- 3-Phospho-D-glycerate <=> 3-Phosphonooxypyruvate. 3-Phospho-D-glycerate + NAD+ <=> 3-Phosphonooxypyruvate + NADH + H+ (R01513, EC 1.1.1.95). Catalysed by D-3-phosphoglycerate dehydrogenase / 2-oxoglutarate reductase: PIN17_A1251.
- L-Serine <=> Pyruvate. L-Serine <=> Pyruvate + Ammonia (R00220, EC 4.3.1.17). Catalysed by L-serine dehydratase: PIN17_0351.
- L-Serine <=> O-Phospho-L-serine. O-Phospho-L-serine + H2O <=> L-Serine + Orthophosphate (R00582, EC 3.1.3.3). Catalysed by phosphoserine phosphatase: serB (PIN17_A1771).
- O-Phospho-L-serine <=> 3-Phosphonooxypyruvate. O-Phospho-L-serine + 2-Oxoglutarate <=> 3-Phosphonooxypyruvate + L-Glutamate (R04173, EC 2.6.1.52). Catalysed by phosphoserine aminotransferase: PIN17_A1252.
- L-Cystathionine <=> L-Homocysteine. L-Cystathionine + H2O <=> L-Homocysteine + Ammonia + Pyruvate (R01286, EC 4.4.1.13). Catalysed by cysteine-S-conjugate beta-lyase: PIN17_A0842.
- 2-Oxo-5-methylthiopentanoic acid <=> Homomethionine. 2-Oxo-5-methylthiopentanoic acid + L-Amino acid <=> Homomethionine + 2-Oxo acid (R08622, EC 2.6.1.-). Catalysed by branched-chain amino acid aminotransferase: ilvE.
- D-Glycerate <=> 2-Phospho-D-glycerate. D-Glycerate + ATP <=> 2-Phospho-D-glycerate + ADP (R08572, EC 2.7.1.165). Catalysed by glycerate 2-kinase: PIN17_A1593.
- 2-Phospho-D-glycerate <=> Phosphoenolpyruvate. 2-Phospho-D-glycerate <=> Phosphoenolpyruvate + H2O (R00658, EC 4.2.1.11). Catalysed by enolase 1/2/3: eno (PIN17_A1797).
- 2-Phospho-D-glycerate <=> 3-Phospho-D-glycerate (R01518, EC 5.4.2.12). Catalysed by 2,3-bisphosphoglycerate-independent phosphoglycerate mutase: gpmI (PIN17_A0343).
- Ammonia <=> L-Glutamine. L-Glutamine + H2O <=> L-Glutamate + Ammonia (R00256, EC 6.3.5.5). Catalysed by carbamoyl-phosphate synthase large subunit: carB; carbamoyl-phosphate synthase small subunit: carA.
- CDP-diacylglycerol <=> Phosphatidylserine. CDP-diacylglycerol + L-Serine <=> CMP + Phosphatidylserine (R01800, EC 2.7.8.8). Catalysed by CDP-diacylglycerol---serine O-phosphatidyltransferase: pssA (PIN17_A1939).
- Phosphatidylserine <=> Phosphatidylethanolamine. Phosphatidylserine <=> Phosphatidylethanolamine + CO2 (R02055, EC 4.1.1.65). Catalysed by phosphatidylserine decarboxylase: psd (PIN17_A1938).
- Phosphatidate <=> CDP-diacylglycerol. CTP + Phosphatidate <=> Diphosphate + CDP-diacylglycerol (R01799, EC 2.7.7.41). Catalysed by phosphatidate cytidylyltransferase: cdsA (PIN17_A0052).
- Phosphatidate <=> 1-Acyl-sn-glycerol 3-phosphate. Phosphatidate + CoA <=> 1-Acyl-sn-glycerol 3-phosphate + Acyl-CoA (R02241, EC 2.3.1.51). Catalysed by 1-acyl-sn-glycerol-3-phosphate acyltransferase: PIN17_0130.
- sn-Glycerol 3-phosphate <=> Glycerone phosphate. sn-Glycerol 3-phosphate + NAD+ <=> Glycerone phosphate + NADH + H+ (R00842, EC 1.1.1.94). Catalysed by glycerol-3-phosphate dehydrogenase (NAD(P)+): PIN17_A1111.
- sn-Glycerol 3-phosphate <=> Glycerone phosphate. sn-Glycerol 3-phosphate + NADP+ <=> Glycerone phosphate + NADPH + H+ (R00844, EC 1.1.1.94). Catalysed by glycerol-3-phosphate dehydrogenase (NAD(P)+): PIN17_A1111.
- D-Ribulose 5-phosphate <=> D-Xylulose 5-phosphate (R01529, EC 5.1.3.1). Catalysed by ribulose-phosphate 3-epimerase: rpe (PIN17_A1713).
- 2-Polyprenyl-6-methoxy-1,4-benzoquinone <=> 2-Polyprenyl-3-methyl-6-methoxy-1,4-benzoquinone. 2-Polyprenyl-6-methoxy-1,4-benzoquinone + S-Adenosyl-L-methionine <=> 2-Polyprenyl-3-methyl-6-methoxy-1,4-benzoquinone + S-Adenosyl-L-homocysteine (R08774). Catalysed by demethylmenaquinone methyltransferase / 2-methoxy-6-polyprenyl-1,4-benzoquinol methylase: PIN17_A1649.
- D-Fructose 6-phosphate <=> D-Fructose 1,6-bisphosphate. ATP + D-Fructose 6-phosphate <=> ADP + D-Fructose 1,6-bisphosphate (R00756, EC 2.7.1.11). Catalysed by 6-phosphofructokinase 1: pfkA (PIN17_A1726).
- D-Fructose 1,6-bisphosphate <=> Glycerone phosphate + D-Glyceraldehyde 3-phosphate (R01068, EC 4.1.2.13). Catalysed by fructose-bisphosphate aldolase, class II: fba (PIN17_A1057).
- D-Glyceraldehyde 3-phosphate <=> 3-Phospho-D-glyceroyl phosphate. D-Glyceraldehyde 3-phosphate + Orthophosphate + NAD+ <=> 3-Phospho-D-glyceroyl phosphate + NADH + H+ (R01061, EC 1.2.1.12). Catalysed by glyceraldehyde 3-phosphate dehydrogenase (phosphorylating): gap (PIN17_A1294).
- D-Glyceraldehyde 3-phosphate + D-Fructose 6-phosphate <=> D-Erythrose 4-phosphate + D-Xylulose 5-phosphate. D-Fructose 6-phosphate + D-Glyceraldehyde 3-phosphate <=> D-Erythrose 4-phosphate + D-Xylulose 5-phosphate (R01067, EC 2.2.1.1). Catalysed by transketolase: PIN17_A1360.
- D-Glyceraldehyde 3-phosphate + Sedoheptulose 7-phosphate <=> D-Xylulose 5-phosphate + D-Ribose 5-phosphate. Sedoheptulose 7-phosphate + D-Glyceraldehyde 3-phosphate <=> D-Ribose 5-phosphate + D-Xylulose 5-phosphate (R01641, EC 2.2.1.1). Catalysed by transketolase: PIN17_A1360.
- D-Ribose 5-phosphate <=> 5-Phospho-alpha-D-ribose 1-diphosphate. ATP + D-Ribose 5-phosphate <=> AMP + 5-Phospho-alpha-D-ribose 1-diphosphate (R01049, EC 2.7.6.1). Catalysed by ribose-phosphate pyrophosphokinase: prs (PIN17_A1630).
- D-Ribose 5-phosphate <=> D-Ribulose 5-phosphate (R01056, EC 5.3.1.6). Catalysed by ribose 5-phosphate isomerase B: PIN17_A1359.
- D-Fructose 6-phosphate <=> D-Fructose 1,6-bisphosphate. D-Fructose 1,6-bisphosphate + H2O <=> D-Fructose 6-phosphate + Orthophosphate (R00762, EC 3.1.3.11). Catalysed by fructose-1,6-bisphosphatase III: PIN17_A1494.
- D-Fructose 6-phosphate <=> D-Fructose 1,6-bisphosphate. Diphosphate + D-Fructose 6-phosphate <=> Orthophosphate + D-Fructose 1,6-bisphosphate (R00764, EC 2.7.1.90). Catalysed by diphosphate-dependent phosphofructokinase: PIN17_A1389.
- 2-Oxoadipate <=> Glutaryl-CoA. 2-Oxoadipate + CoA + NAD+ <=> Glutaryl-CoA + CO2 + NADH + H+ (R01933, EC 1.2.1.-). Catalysed by dihydrolipoyl dehydrogenase: PIN17_A1430.
- meso-2,6-Diaminoheptanedioate <=> L-2-Amino-6-oxoheptanedioate. meso-2,6-Diaminoheptanedioate + NADP+ + H2O <=> L-2-Amino-6-oxoheptanedioate + Ammonia + NADPH + H+ (R02755, EC 1.4.1.16). Catalysed by diaminopimelate dehydrogenase: PIN17_A1039.
- L-Arginine <=> Agmatine. L-Arginine <=> Agmatine + CO2 (R00566, EC 4.1.1.19). Catalysed by arginine decarboxylase: speA (PIN17_A0445).
- Agmatine <=> Putrescine. Agmatine + H2O <=> Putrescine + Urea (R01157, EC 3.5.3.11). Catalysed by agmatinase: PIN17_A1969.
- Agmatine <=> N1-[(S)-3-amino-3-carboxypropyl]agmatine. N1-[(S)-3-amino-3-carboxypropyl]agmatine + NADP+ + H2O <=> Agmatine + L-Aspartate 4-semialdehyde + NADPH + H+ (R13291, EC 1.5.1.55). Catalysed by carboxyaminopropylagmatine dehydrogenase: PIN17_A1064.
- N1-[(S)-3-amino-3-carboxypropyl]agmatine <=> N1-(3-Aminopropyl)agmatine. N1-[(S)-3-amino-3-carboxypropyl]agmatine <=> N1-(3-Aminopropyl)agmatine + CO2 (R13284, EC 4.1.1.127). Catalysed by carboxyaminopropylagmatine decarboxylase: nspC (PIN17_A1632).
- (S)-Malate <=> Fumarate. (S)-Malate <=> Fumarate + H2O (R01082, EC 4.2.1.2). Catalysed by fumarate hydratase, class I: fumB (PIN17_A1885); fumarate hydratase subunit alpha: PIN17_0471; fumarate hydratase subunit beta: PIN17_0472.
- D-Glucose 1-phosphate <=> alpha-D-Glucose 6-phosphate (R00959, EC 5.4.2.2). Catalysed by phosphoglucomutase: PIN17_0340.
- alpha-D-Glucose 6-phosphate <=> beta-D-Glucose 6-phosphate (R02739, EC 5.3.1.9). Catalysed by glucose-6-phosphate isomerase: pgi (PIN17_A1112).
- alpha-D-Glucose 6-phosphate <=> beta-D-Fructose 6-phosphate (R02740, EC 5.3.1.9). Catalysed by glucose-6-phosphate isomerase: pgi.
- alpha-D-Glucose 6-phosphate <=> D-Fructose 6-phosphate (R13199, EC 5.3.1.9). Catalysed by glucose-6-phosphate isomerase: pgi.
- D-Glucose 1-phosphate <=> D-Glucose 6-phosphate (R08639, EC 5.4.2.2). Catalysed by phosphoglucomutase: PIN17_0340.
- D-Glucose 6-phosphate <=> D-Glucose. ATP + D-Glucose <=> ADP + D-Glucose 6-phosphate (R00299, EC 2.7.1.2). Catalysed by glucokinase: PIN17_A1688.
- D-Glucose 6-phosphate <=> D-Fructose 6-phosphate (R00771, EC 5.3.1.9). Catalysed by glucose-6-phosphate isomerase: pgi.
- D-Glucose 6-phosphate <=> 1D-myo-Inositol 3-phosphate (R07324, EC 5.5.1.4). Catalysed by myo-inositol-1-phosphate synthase: PIN17_0280.
- Starch <=> D-Glucose 1-phosphate. Starch + Orthophosphate <=> Amylose + D-Glucose 1-phosphate (R02111, EC 2.4.1.1). Catalysed by glycogen phosphorylase: glgP (PIN17_A0355); 4-alpha-glucanotransferase: PIN17_A0138; pullulanase: pulA (PIN17_A0140).
- Starch <=> Maltose + Dextrin. Starch <=> Dextrin + Maltose (R02112, EC 3.2.1.1). Catalysed by alpha-amylase: PIN17_A0177; alpha-amylase: PIN17_A1290.
- Maltodextrin <=> Maltose. Maltodextrin + H2O <=> Maltose (R11262, EC 3.2.1.1). Catalysed by alpha-amylase: PIN17_A0177; alpha-amylase: PIN17_A1290.
- Succinate <=> Succinyl-CoA. ATP + Succinate + CoA <=> ADP + Orthophosphate + Succinyl-CoA (R00405, EC 6.2.1.5). Catalysed by succinyl-CoA synthetase alpha subunit: sucD (PIN17_A0725); succinyl-CoA synthetase beta subunit: PIN17_A0726.
- Succinate <=> Fumarate. Quinone + Succinate <=> Hydroquinone + Fumarate (R02164, EC 1.3.5.1). Catalysed by succinate dehydrogenase iron-sulfur subunit: PIN17_A0519; succinate dehydrogenase cytochrome b subunit: PIN17_A0522.
- Aminofructose 6-phosphate <=> Iminoerythrose 4-phosphate. Aminofructose 6-phosphate + D-Ribose 5-phosphate <=> Iminoerythrose 4-phosphate + Sedoheptulose 7-phosphate (R06590, EC 2.2.1.1). Catalysed by transketolase: PIN17_A1360.
- AMP <=> ADP. ATP + AMP <=> 2 ADP (R00127, EC 2.7.4.3). Catalysed by adenylate kinase: PIN17_A1053.
- IMP <=> 1-(5'-Phosphoribosyl)-5-formamido-4-imidazolecarboxamide. IMP + H2O <=> 1-(5'-Phosphoribosyl)-5-formamido-4-imidazolecarboxamide (R01127, EC 3.5.4.10). Catalysed by phosphoribosylaminoimidazolecarboxamide formyltransferase / IMP cyclohydrolase: PIN17_A1098.
- IMP <=> Xanthosine 5'-phosphate. IMP + NAD+ + H2O <=> Xanthosine 5'-phosphate + NADH + H+ (R01130, EC 1.1.1.205). Catalysed by IMP dehydrogenase: guaB (PIN17_A0095).
- Xanthosine 5'-phosphate <=> Xanthine. Xanthosine 5'-phosphate + Diphosphate <=> Xanthine + 5-Phospho-alpha-D-ribose 1-diphosphate (R02142, EC 2.4.2.22). Catalysed by xanthine phosphoribosyltransferase: xpt (PIN17_A1898).
- Xanthosine 5'-phosphate <=> Xanthosine. Xanthosine 5'-phosphate + H2O <=> Xanthosine + Orthophosphate (R02719, EC 3.1.3.5). Catalysed by 5'-nucleotidase: PIN17_A1035; 5'/3'-nucleotidase: surE (PIN17_A0110).
- Xanthosine <=> Xanthine. Xanthosine + Orthophosphate <=> Xanthine + alpha-D-Ribose 1-phosphate (R02297, EC 2.4.2.1). Catalysed by purine-nucleoside phosphorylase: punA (PIN17_A1802).
- L-Asparagine <=> L-Aspartate. L-Asparagine + H2O <=> L-Aspartate + Ammonia (R00485, EC 3.5.1.1). Catalysed by L-asparaginase: PIN17_A0197, PIN17_A1332.
- 5-Phosphoribosylamine <=> 5-Phospho-alpha-D-ribose 1-diphosphate. 5-Phosphoribosylamine + Diphosphate + L-Glutamate <=> L-Glutamine + 5-Phospho-alpha-D-ribose 1-diphosphate + H2O (R01072, EC 2.4.2.14). Catalysed by amidophosphoribosyltransferase: PIN17_A1329.
- L-Leucine <=> 4-Methyl-2-oxopentanoate. L-Leucine + 2-Oxoglutarate <=> 4-Methyl-2-oxopentanoate + L-Glutamate (R01090, EC 2.6.1.42). Catalysed by branched-chain amino acid aminotransferase: ilvE.
- alpha-D-Glucose <=> beta-D-Glucose (R01602, EC 5.1.3.3). Catalysed by aldose 1-epimerase: PIN17_A1821.
- beta-D-Glucose <=> beta-D-Glucose 6-phosphate. ATP + beta-D-Glucose <=> ADP + beta-D-Glucose 6-phosphate (R01600, EC 2.7.1.2). Catalysed by glucokinase: PIN17_A1688.
- alpha-D-Glucose <=> alpha-D-Glucose 6-phosphate. ATP + alpha-D-Glucose <=> ADP + alpha-D-Glucose 6-phosphate (R01786, EC 2.7.1.2). Catalysed by glucokinase: PIN17_A1688.
- 5-Phosphoribosylamine <=> 5'-Phosphoribosylglycinamide. ATP + 5-Phosphoribosylamine + Glycine <=> ADP + Orthophosphate + 5'-Phosphoribosylglycinamide (R04144, EC 6.3.4.13). Catalysed by phosphoribosylamine---glycine ligase: purD (PIN17_0477).
- 5'-Phosphoribosylglycinamide <=> 5'-Phosphoribosyl-N-formylglycinamide. 10-Formyltetrahydrofolate + 5'-Phosphoribosylglycinamide <=> Tetrahydrofolate + 5'-Phosphoribosyl-N-formylglycinamide (R04325, EC 2.1.2.2). Catalysed by phosphoribosylglycinamide formyltransferase 1: purN (PIN17_A1124).
- 5'-Phosphoribosyl-N-formylglycinamide <=> 2-(Formamido)-N1-(5'-phosphoribosyl)acetamidine. ATP + 5'-Phosphoribosyl-N-formylglycinamide + L-Glutamine + H2O <=> ADP + Orthophosphate + 2-(Formamido)-N1-(5'-phosphoribosyl)acetamidine + L-Glutamate (R04463, EC 6.3.5.3). Catalysed by phosphoribosylformylglycinamidine synthase: PIN17_A0297.
- 2-(Formamido)-N1-(5'-phosphoribosyl)acetamidine <=> Aminoimidazole ribotide. ATP + 2-(Formamido)-N1-(5'-phosphoribosyl)acetamidine <=> ADP + Orthophosphate + Aminoimidazole ribotide (R04208, EC 6.3.3.1). Catalysed by phosphoribosylformylglycinamidine cyclo-ligase: PIN17_A1651.
- 5-Carboxyamino-1-(5-phospho-D-ribosyl)imidazole <=> 1-(5-Phospho-D-ribosyl)-5-amino-4-imidazolecarboxylate (R07405, EC 5.4.99.18). Catalysed by 5-(carboxyamino)imidazole ribonucleotide mutase: purE (PIN17_A0568).
- 1-(5-Phospho-D-ribosyl)-5-amino-4-imidazolecarboxylate <=> 1-(5'-Phosphoribosyl)-5-amino-4-(N-succinocarboxamide)-imidazole. ATP + 1-(5-Phospho-D-ribosyl)-5-amino-4-imidazolecarboxylate + L-Aspartate <=> ADP + Orthophosphate + 1-(5'-Phosphoribosyl)-5-amino-4-(N-succinocarboxamide)-imidazole (R04591, EC 6.3.2.6). Catalysed by phosphoribosylaminoimidazole-succinocarboxamide synthase: purC (PIN17_A1648).
- 1-(5'-Phosphoribosyl)-5-amino-4-(N-succinocarboxamide)-imidazole <=> 1-(5'-Phosphoribosyl)-5-amino-4-imidazolecarboxamide. 1-(5'-Phosphoribosyl)-5-amino-4-(N-succinocarboxamide)-imidazole <=> Fumarate + 1-(5'-Phosphoribosyl)-5-amino-4-imidazolecarboxamide (R04559, EC 4.3.2.2). Catalysed by adenylosuccinate lyase: purB (PIN17_A1090).
- 1-(5'-Phosphoribosyl)-5-amino-4-imidazolecarboxamide <=> 1-(5'-Phosphoribosyl)-5-formamido-4-imidazolecarboxamide. 10-Formyltetrahydrofolate + 1-(5'-Phosphoribosyl)-5-amino-4-imidazolecarboxamide <=> Tetrahydrofolate + 1-(5'-Phosphoribosyl)-5-formamido-4-imidazolecarboxamide (R04560, EC 2.1.2.3). Catalysed by phosphoribosylaminoimidazolecarboxamide formyltransferase / IMP cyclohydrolase: PIN17_A1098.
- 2-Octaprenyl-6-methoxy-1,4-benzoquinone <=> 2-Octaprenyl-3-methyl-6-methoxy-1,4-benzoquinone. 2-Octaprenyl-6-methoxy-1,4-benzoquinone + S-Adenosyl-L-methionine <=> 2-Octaprenyl-3-methyl-6-methoxy-1,4-benzoquinone + S-Adenosyl-L-homocysteine (R04990). Catalysed by demethylmenaquinone methyltransferase / 2-methoxy-6-polyprenyl-1,4-benzoquinol methylase: PIN17_A1649.
- UDP-glucose <=> Amylose. UDP-glucose + Amylose <=> UDP + Amylose (R00292, EC 2.4.1.11). Catalysed by glycogen synthase: PIN17_A1289.
- D-Fructose <=> D-Fructose 6-phosphate. ATP + D-Fructose <=> ADP + D-Fructose 6-phosphate (R00760, EC 2.7.1.4). Catalysed by fructokinase: PIN17_A0136.
- Enzyme N6-(dihydrolipoyl)lysine + NAD+ <=> Enzyme N6-(lipoyl)lysine + NADH + H+ (R07618, EC 1.8.1.4). Catalysed by dihydrolipoyl dehydrogenase: PIN17_A1430.

[Other genes on the map]
- ppdK (PIN17_A1514): pyruvate, phosphate dikinase [K01006; EC 2.7.9.1]
- PIN17_A1639: putative N-carbamoylputrescine amidase [K12251; EC 3.5.1.53]

[Modules complete in this genome]
- dTDP-L-Rha biosynthesis, Glc-1P => dTDP-L-Rha (M00793)

[Related pathways]
- Glycolysis / Gluconeogenesis; Citrate cycle (TCA cycle); Pentose phosphate pathway; Ubiquinone and other terpenoid-quinone biosynthesis; Arginine biosynthesis; Purine metabolism; Alanine, aspartate and glutamate metabolism; Glycine, serine and threonine metabolism; Monobactam biosynthesis; Cysteine and methionine metabolism; Valine, leucine and isoleucine degradation; Valine, leucine and isoleucine biosynthesis; Lysine biosynthesis; Histidine metabolism; Tryptophan metabolism; Phenylalanine, tyrosine and tryptophan biosynthesis; Phosphonate and phosphinate metabolism; Cyanoamino acid metabolism; Starch and sucrose metabolism; Streptomycin biosynthesis; Polyketide sugar unit biosynthesis; Acarbose and validamycin biosynthesis; Glycerophospholipid metabolism; Glyoxylate and dicarboxylate metabolism; Butanoate metabolism; Riboflavin metabolism; Pantothenate and CoA biosynthesis; Porphyrin metabolism; Terpenoid backbone biosynthesis
